Cardiolipin Biosynthesis CL(i-14:0/16:0/i-17:0/20:0) (PW237563)

Organism: Homo sapiens
Category: Metabolic

Description:
Cardiolipin (CL) is an important component of the inner mitochondrial membrane where it constitutes about 20% of the total lipid composition. It is essential for the optimal function of numerous enzymes that are involved in mitochondrial energy metabolism (Wikipedia). Cardiolipin biosynthesis occurs mainly in the mitochondria, but there also exists an alternative synthesis route for CDP-diacylglycerol that takes place in the endoplasmic reticulum. This second route may supplement this pathway. All membrane-localized enzymes are coloured dark green in the image. First, dihydroxyacetone phosphate (or glycerone phosphate) from glycolysis is used by the cytosolic enzyme glycerol-3-phosphate dehydrogenase [NAD(+)] to synthesize sn-glycerol 3-phosphate. Second, the mitochondrial outer membrane enzyme glycerol-3-phosphate acyltransferase esterifies an acyl-group to the sn-1 position of sn-glycerol 3-phosphate to form 1-acyl-sn-glycerol 3-phosphate (lysophosphatidic acid or LPA). Third, the enzyme 1-acyl-sn-glycerol-3-phosphate acyltransferase converts LPA into phosphatidic acid (PA or 1,2-diacyl-sn-glycerol 3-phosphate) by esterifying an acyl-group to the sn-2 position of the glycerol backbone. PA is then transferred to the inner mitochondrial membrane to continue cardiolipin synthesis. Fourth, magnesium-dependent phosphatidate cytidylyltransferase catalyzes the conversion of PA into CDP-diacylglycerol. Fifth, CDP-diacylglycerol--glycerol-3-phosphate 3-phosphatidyltransferase synthesizes phosphatidylglycerophosphate (PGP). Sixth, phosphatidylglycerophosphatase and protein-tyrosine phosphatase dephosphorylates PGP to form phosphatidylglycerol (PG). Last, cardiolipin synthase catalyzes the synthesis of cardiolipin by transferring a phosphatidyl group from a second CDP-diacylglycerol to PG. It requires a divalent metal cation cofactor.

Proteins:
Glycerol-3-phosphate dehydrogenase [NAD(+)], cytoplasmic (GPD1, P21695); 1-Acyl-sn-glycerol-3-phosphate acyltransferase epsilon (AGPAT5, Q9NUQ2); Phosphatidate cytidylyltransferase 2 (CDS2, O95674); CDP-diacylglycerol--glycerol-3-phosphate 3-phosphatidyltransferase, mitochondrial (PGS1, Q32NB8); Phosphatidylglycerophosphatase and protein-tyrosine phosphatase 1 (PTPMT1, Q8WUK0); Cardiolipin synthase (CRLS1, Q9UJA2); Glycerol-3-phosphate acyltransferase

Genes in the diagram:
GPAM

Metabolites:
Coenzyme A; Cytidine monophosphate; Cytidine triphosphate; Dihydroxyacetone phosphate; Glycerol 3-phosphate; Hydrogen Ion; Isotetradecanoyl-CoA; LysoPA(i-14:0/0:0); NAD; NADH; PG(16:0/16:0); Phosphate; Pyrophosphate; Water

Reactions among these elements:
1. Dihydroxyacetone phosphate + NADH => Glycerol 3-phosphate + NAD; catalyst: Glycerol-3-phosphate dehydrogenase [NAD(+)], cytoplasmic (GPD1)
2. Isotetradecanoyl-CoA + Glycerol 3-phosphate => Coenzyme A + LysoPA(i-14:0/0:0); catalyst: Glycerol-3-phosphate acyltransferase (GPAM)

References:
PMID 16678169, PMID 21173190, PMID 22409430, PMID 18238778, PMID 16460752